EMBL GEMs Staphylococcus vitulinus F1028: Pyruvate metabolism
Organism: Staphylococcus vitulinus F1028
9 reactions and 8 genes.
The model file names no subsystems; reactions are grouped by the subsystem or pathway that their identifiers have in BiGG, VMH, KEGG or MetaCyc, so a group may be only a fragment of its pathway.

reaction | equation | compartment | EC | gene rule | PMID
Acetate kinase | Acetate + ATP <=> Acetyl phosphate + ADP | cytosol | 2.7.2.15 | I6J10_RS06050 | -
Phosphotransacetylase | Acetyl-CoA + Phosphate <=> Acetyl phosphate + CoA | cytosol | 2.3.1.8 | WP_016912391.1 | -
Acetyl-CoA synthetase | Acetate + ATP + CoA => Acetyl-CoA + AMP + Diphosphate | cytosol | 6.2.1.1 | WP_016912533.1 or (WP_016912533.1 and WP_016912651.1) | -
Aldose reductase (acetol) | Acetol + H+ + NADPH => (S)-Propane-1,2-diol + NADP+ | cytosol | - | - | -
D-lactate dehydrogenase | D-Lactate + NAD+ <=> H+ + NADH + Pyruvate | cytosol | 1.1.1.28 | WP_016912873.1 | -
Pyruvate Oxidase (2) | H+ + H2O + 1.5 O2 + Phosphate + Pyruvate => Acetyl phosphate + CO2 + 2 Hydrogen peroxide | cytosol | - | WP_016912879.1 | -
Pyruvate decarboxylase | H+ + Pyruvate => Acetaldehyde + CO2 | cytosol | 4.1.1.1 | WP_016913124.1 | -
Alcohol dehydrogenase  reverse rxn  acetaldehyde   ethanol | Acetaldehyde + H+ + NADH => Ethanol + NAD+ | cytosol | 1.1.1.71 | I6J10_RS09955 | -
Alcohol dehydrogenase (ethanol) | Ethanol + NAD+ <=> Acetaldehyde + H+ + NADH | cytosol | 1.1.1.71 | I6J10_RS09955 | -

Genes: I6J10_RS06050, WP_016912533.1, WP_016912651.1, I6J10_RS09955, WP_016912873.1, WP_016912879.1, WP_016912391.1, WP_016913124.1